One subsystem of AGORA2 Escherichia coli Jurua 18 11, a genome-scale metabolic model of Escherichia coli Jurua 18 11, version 2.01: 5 reactions and 8 genes.

1. Propanoate:CoA ligase (AMP-forming) irreversible
   ATP + proton + Propionate => Propinol adenylate + Diphosphate  (cytosol)
   Genes: ECJURUA1811_RS22920 or WP_000078209.1

2. Propinol Adenylate:Coa Ligase (AMP-Forming) Ec:6.2.1.17 Ec:6.2.1.1
   Propinol adenylate + Coenzyme A <=> AMP + proton + Propanoyl-CoA  (cytosol)
   Genes: WP_000078209.1 or ECJURUA1811_RS22920

3. ATP:(R)-Glycerate 3-Phosphotransferase Ec:2.7.1.31
   ATP + D-glycerate => 3-Phospho-D-glycerate + ADP + proton  (cytosol)
   Genes: (ECJURUA1811_RS03020 or WP_001299453.1) or (ECJURUA1811_RS13205 or WP_001362580.1 or ECJURUA1811_RS08725)

4. Isocitrate:NADP+ Oxidoreductase (Decarboxylating) Ec:1.1.1.42
   Isocitrate + Nicotinamide adenine dinucleotide phosphate <=> oxalatosuccinate(3-) + proton + Nicotinamide adenine dinucleotide phosphate - reduced  (cytosol)
   Genes: ECJURUA1811_RS06640

5. Oxalosuccinate:NADP+ Oxidoreductase (Decarboxylating) Ec:1.1.1.42
   oxalatosuccinate(3-) + proton => 2-Oxoglutarate + Carbon dioxide  (cytosol)
   Genes: ECJURUA1811_RS06640

Subsystem: Unassigned